B_longum_NCC2705 (cumbof/muODE): mycobacterial sulfolipid biosynthesis
Organism: an organism or community that the file does not name
6 reactions.

1. Dodecanoyl-[acyl-carrier-protein] hydrolase (rxn06556_c0), EC 3.1.2.21
   H2O + Dodecanoyl-ACP → H+ + ACP + ddca  (cytosol)

2. fatty-acyl-ACP hydrolase (rxn08433_c0), EC 3.1.2.14
   H2O + Decanoyl-ACP → H+ + ACP + Decanoate  (cytosol)

3. fatty-acyl-ACP hydrolase (rxn08434_c0), EC 3.1.2.14
   H2O + Myristoyl-ACP → H+ + ACP + Myristic acid  (cytosol)

4. fatty-acyl-ACP hydrolase (rxn08438_c0), EC 3.1.2.14
   H2O + Octanoyl-ACP → H+ + ACP + octanoate  (cytosol)

5. fatty-acyl-ACP hydrolase (rxn09456_c0), EC 3.1.2.14
   H2O + Octadecanoyl-ACP → H+ + ACP + ocdca  (cytosol)

6. RXN-9548 (rxn34724_c0), EC 3.1.2.14
   H2O + Stearoyl-[acyl-carrier protein] → H+ + ACP + ocdca  (cytosol)